# O-Antigen repeat unit biosynthesis - Yersinia enterocolitica 2516-87
KEGG pathway yet00542
Organism: Yersinia enterocolitica 2516-87 (Prokaryotes > Bacteria > Enterobacteria > Yersinia)
The steps and any description are KEGG's general ones. This genome's genes are matched to them by orthology.
Class: Metabolism > Glycan biosynthesis and metabolism

O-antigen is a repetitive glycan polymer synthesized as the most variable part in the lipopolysaccharide (LPS) biosynthesis (map00541). Structural diversity of O-antigen repeat units results from genetic diversity as summarized here for completely sequenced Escherichia coli genomes, many of which are for pathogenic strains.

Genes:
wecA (CH48_1862): undecaprenyl-phosphate alpha-N-acetylglucosaminyl 1-phosphatetransferase [K02851; EC 2.7.8.33, 2.7.8.35]
